626932.184 (emmamglass/ProbioticsAndWomensHealth): Limonene and pinene degradation
Organism: Alistipes indistinctus
3 reactions and 3 genes.
The model file names no subsystems; reactions are grouped by the subsystem or pathway that their identifiers have in BiGG, VMH, KEGG or MetaCyc, so a group may be only a fragment of its pathway.
Identifiers like ash:AL1_16690 are KEGG genes, often of other species, which seem to stand in for this genome's matching genes.

- Perillyl alcohol + NAD <-> Perillaldehyde + NADH + H+ in the cytosol. Perillyl-alcohol:NAD+ oxidoreductase (EC 1.1.1.144), encoded by ag:AAC25032.
- H2O + NAD + Perillaldehyde <-> Perillic acid + NADH + 2 H+ in the cytosol. Aldehyde:NAD+ oxidoreductase (EC 1.2.1.3), encoded by ash:AL1_16690.
- (4S,7R)-4-Isopropenyl-7-methyl-2-oxo-oxepanone + H2O -> (3S)-6-Hydroxy-3-isopropenyl-heptanoate + H+ in the cytosol. 4-isopropenyl-7-methyloxepan-2-one lactonohydrolase (EC 3.1.1.83), encoded by kphy:AOZ06_24390.

Genes: ag:AAC25032, ash:AL1_16690, kphy:AOZ06_24390